A KEGG organism pathway
Organism: Phaeobacter inhibens DSM 17395 (Prokaryotes > Bacteria > Alphaproteobacteria > Phaeobacter)
Projected from a reference pathway through KEGG orthologs, so not all of it need apply to this organism.

Reaction sequence 1
(1) Pyruvate => (S)-2-Acetolactate. (S)-2-Acetolactate + CO2 <=> 2 Pyruvate (R00226, EC 2.2.1.6). Catalysed by acetolactate synthase I/II/III large subunit: PGA1_262p02320, budB (PGA1_c12350), ilvI1 (PGA1_c19360), ilvI2 (PGA1_c20210); acetolactate synthase I/III small subunit: ilvH (PGA1_c20220).
(2) (S)-2-Acetolactate <=> 3-Hydroxy-3-methyl-2-oxobutanoic acid (R05071, EC 1.1.1.86). Catalysed by ketol-acid reductoisomerase: ilvC (PGA1_c06580).
(3) 3-Hydroxy-3-methyl-2-oxobutanoic acid => (R)-2,3-Dihydroxy-3-methylbutanoate. (R)-2,3-Dihydroxy-3-methylbutanoate + NADP+ <=> 3-Hydroxy-3-methyl-2-oxobutanoic acid + NADPH + H+ (R04440, EC 1.1.1.86). Catalysed by ketol-acid reductoisomerase: ilvC.
* Alternative to steps 2-3: (S)-2-Acetolactate => (R)-2,3-Dihydroxy-3-methylbutanoate. (R)-2,3-Dihydroxy-3-methylbutanoate + NADP+ <=> (S)-2-Acetolactate + NADPH + H+ (R04439, EC 1.1.1.86). Catalysed by ketol-acid reductoisomerase: ilvC.
(4) (R)-2,3-Dihydroxy-3-methylbutanoate => 3-Methyl-2-oxobutanoic acid. (R)-2,3-Dihydroxy-3-methylbutanoate <=> 3-Methyl-2-oxobutanoic acid + H2O (R04441, EC 4.2.1.9). Catalysed by dihydroxy-acid dehydratase: livD (PGA1_c29490).
(5) 3-Methyl-2-oxobutanoic acid <=> L-Valine. L-Valine + 2-Oxoglutarate <=> 3-Methyl-2-oxobutanoic acid + L-Glutamate (R01214, EC 2.6.1.42). Catalysed by branched-chain amino acid aminotransferase: PGA1_c04020, ilvE (PGA1_c34110), PGA1_c34960.
(6) New starting compound: 2-Oxobutanoate => (S)-2-Aceto-2-hydroxybutanoate. Pyruvate + 2-Oxobutanoate <=> (S)-2-Aceto-2-hydroxybutanoate + CO2 (R08648, EC 2.2.1.6). Catalysed by acetolactate synthase I/II/III large subunit: PGA1_262p02320, budB, ilvI1, ilvI2; acetolactate synthase I/III small subunit: ilvH.
(7) (S)-2-Aceto-2-hydroxybutanoate <=> (R)-3-Hydroxy-3-methyl-2-oxopentanoate (R05069, EC 1.1.1.86). Catalysed by ketol-acid reductoisomerase: ilvC.
(8) (R)-3-Hydroxy-3-methyl-2-oxopentanoate => (R)-2,3-Dihydroxy-3-methylpentanoate. (R)-2,3-Dihydroxy-3-methylpentanoate + NADP+ <=> (R)-3-Hydroxy-3-methyl-2-oxopentanoate + NADPH + H+ (R05068, EC 1.1.1.86). Catalysed by ketol-acid reductoisomerase: ilvC.
(9) (R)-2,3-Dihydroxy-3-methylpentanoate => (S)-3-Methyl-2-oxopentanoic acid. (R)-2,3-Dihydroxy-3-methylpentanoate <=> (S)-3-Methyl-2-oxopentanoic acid + H2O (R05070, EC 4.2.1.9). Catalysed by dihydroxy-acid dehydratase: livD.
(10) (S)-3-Methyl-2-oxopentanoic acid <=> L-Isoleucine. L-Isoleucine + 2-Oxoglutarate <=> (S)-3-Methyl-2-oxopentanoic acid + L-Glutamate (R02199, EC 2.6.1.42). Catalysed by branched-chain amino acid aminotransferase: PGA1_c04020, ilvE, PGA1_c34960.

Reaction sequence 2
(1) Oxaloacetate + Acetyl-CoA => Citrate. Citrate + CoA <=> Acetyl-CoA + H2O + Oxaloacetate (R00351, EC 2.3.3.1, 2.3.3.5). Catalysed by citrate synthase: gltA1 (PGA1_c16970); 2-methylcitrate synthase: gltA2 (PGA1_c28860).
(2) Citrate => Isocitrate. Citrate <=> cis-Aconitate + H2O (R01325, EC 4.2.1.3). Catalysed by aconitate hydratase A / 2-methylisocitrate dehydratase: acnA (PGA1_c18830). Then: Isocitrate <=> cis-Aconitate + H2O (R01900, EC 4.2.1.3). Catalysed by aconitate hydratase A / 2-methylisocitrate dehydratase: acnA. Alternatively: Citrate <=> Isocitrate (R01324, EC 4.2.1.3). Catalysed by aconitate hydratase A / 2-methylisocitrate dehydratase: acnA.
(3) Isocitrate => 2-Oxoglutarate. Isocitrate + NADP+ <=> Oxalosuccinate + NADPH + H+ (R01899, EC 1.1.1.42). Catalysed by isocitrate dehydrogenase: icd (PGA1_c28340). Then: Oxalosuccinate <=> 2-Oxoglutarate + CO2 (R00268, EC 1.1.1.42). Catalysed by isocitrate dehydrogenase: icd. Alternatively: Isocitrate + NADP+ <=> 2-Oxoglutarate + CO2 + NADPH + H+ (R00267, EC 1.1.1.42). Catalysed by isocitrate dehydrogenase: icd.

Reaction sequence 3
(1) L-Glutamate => N-Acetyl-L-glutamate. Acetyl-CoA + L-Glutamate <=> CoA + N-Acetyl-L-glutamate (R00259, EC 2.3.1.1). Catalysed by glutamate N-acetyltransferase / amino-acid N-acetyltransferase: argJ (PGA1_c34600).
(2) N-Acetyl-L-glutamate => N-Acetyl-L-glutamate 5-phosphate. ATP + N-Acetyl-L-glutamate <=> ADP + N-Acetyl-L-glutamate 5-phosphate (R02649, EC 2.7.2.8). Catalysed by acetylglutamate kinase: argB (PGA1_c02050).
(3) N-Acetyl-L-glutamate 5-phosphate => N-Acetyl-L-glutamate 5-semialdehyde. N-Acetyl-L-glutamate 5-semialdehyde + Orthophosphate + NADP+ <=> N-Acetyl-L-glutamate 5-phosphate + NADPH + H+ (R03443, EC 1.2.1.38). Catalysed by N-acetyl-gamma-glutamyl-phosphate reductase: argC (PGA1_c17050).
(4) N-Acetyl-L-glutamate 5-semialdehyde => N-Acetylornithine. N-Acetylornithine + 2-Oxoglutarate <=> N-Acetyl-L-glutamate 5-semialdehyde + L-Glutamate (R02283, EC 2.6.1.11). Catalysed by acetylornithine/N-succinyldiaminopimelate aminotransferase: argD (PGA1_c24230).
(5) N-Acetylornithine => L-Ornithine. N-Acetylornithine + H2O <=> Acetate + L-Ornithine (R00669, EC 3.5.1.16). Catalysed by acetylornithine deacetylase: argE1 (PGA1_c07830), argE2 (PGA1_c10140). Alternatively: N-Acetylornithine + L-Glutamate <=> L-Ornithine + N-Acetyl-L-glutamate (R02282, EC 2.3.1.35). Catalysed by glutamate N-acetyltransferase / amino-acid N-acetyltransferase: argJ.

Reaction sequence 4
(1) 3-Methyl-2-oxobutanoic acid + Acetyl-CoA => alpha-Isopropylmalate. alpha-Isopropylmalate + CoA <=> Acetyl-CoA + 3-Methyl-2-oxobutanoic acid + H2O (R01213, EC 2.3.3.13). Catalysed by 2-isopropylmalate synthase: PGA1_c16460, leuA (PGA1_c26470).
(2) alpha-Isopropylmalate => (2R,3S)-3-Isopropylmalate. alpha-Isopropylmalate <=> 2-Isopropylmaleate + H2O (R03968, EC 4.2.1.33). Catalysed by 3-isopropylmalate/(R)-2-methylmalate dehydratase large subunit: leuC (PGA1_c29780); 3-isopropylmalate/(R)-2-methylmalate dehydratase small subunit: leuD (PGA1_c29790). Then: (2R,3S)-3-Isopropylmalate <=> 2-Isopropylmaleate + H2O (R04001, EC 4.2.1.33). Catalysed by 3-isopropylmalate/(R)-2-methylmalate dehydratase large subunit: leuC; 3-isopropylmalate/(R)-2-methylmalate dehydratase small subunit: leuD.
(3) (2R,3S)-3-Isopropylmalate => 4-Methyl-2-oxopentanoate. (2R,3S)-3-Isopropylmalate + NAD+ <=> (2S)-2-Isopropyl-3-oxosuccinate + NADH + H+ (R04426, EC 1.1.1.85). Catalysed by 3-isopropylmalate dehydrogenase: leuB (PGA1_c29830). Then: 4-Methyl-2-oxopentanoate + CO2 <=> (2S)-2-Isopropyl-3-oxosuccinate (R01652). Non-enzymatic.

Reaction sequence 5 (genes listed for only part of it)
(1) Pyruvate => (R)-2-Methylmalate. Reaction R07399. No gene is listed for this step.
(2) (R)-2-Methylmalate => 2-Methylmaleate. (R)-2-Methylmalate <=> 2-Methylmaleate + H2O (R03896, EC 4.2.1.35). Catalysed by 3-isopropylmalate/(R)-2-methylmalate dehydratase large subunit: leuC; 3-isopropylmalate/(R)-2-methylmalate dehydratase small subunit: leuD.
(3) 2-Methylmaleate => D-erythro-3-Methylmalate. 2-Methylmaleate + H2O <=> D-erythro-3-Methylmalate (R03898, EC 4.2.1.35). Catalysed by 3-isopropylmalate/(R)-2-methylmalate dehydratase large subunit: leuC; 3-isopropylmalate/(R)-2-methylmalate dehydratase small subunit: leuD.
(4) D-erythro-3-Methylmalate => 2-Oxobutanoate. 2-Oxobutanoate + CO2 + NADH + H+ <=> D-erythro-3-Methylmalate + NAD+ (R00994, EC 1.1.1.85). Catalysed by 3-isopropylmalate dehydrogenase: leuB.

Further reactions
* L-Aspartate => 4-Phospho-L-aspartate. ATP + L-Aspartate <=> ADP + 4-Phospho-L-aspartate (R00480, EC 2.7.2.4). Catalysed by aspartate kinase: lysC (PGA1_c23510).
* 4-Phospho-L-aspartate => L-Aspartate 4-semialdehyde. L-Aspartate 4-semialdehyde + Orthophosphate + NADP+ <=> 4-Phospho-L-aspartate + NADPH + H+ (R02291, EC 1.2.1.11). Catalysed by aspartate-semialdehyde dehydrogenase: asd (PGA1_c31480).
* Links 2-Oxoglutarate + L-Phenylalanine and L-Glutamate + Phenylpyruvate. L-Phenylalanine + 2-Oxoglutarate <=> Phenylpyruvate + L-Glutamate (R00694, EC 2.6.1.1). Catalysed by aspartate aminotransferase: aatA (PGA1_c21250); aspartate aminotransferase: tyrB (PGA1_c29420).
* Links 2-Oxoglutarate + L-Tyrosine and L-Glutamate + 3-(4-Hydroxyphenyl)pyruvate. L-Tyrosine + 2-Oxoglutarate <=> 3-(4-Hydroxyphenyl)pyruvate + L-Glutamate (R00734, EC 2.6.1.1). Catalysed by aspartate aminotransferase: aatA; aspartate aminotransferase: tyrB.
* 2-Oxoglutarate => Succinyl-CoA. 2-Oxoglutarate + CoA + NAD+ <=> Succinyl-CoA + CO2 + NADH + H+ (R08549, EC 1.2.1.105). Catalysed by 2-oxoglutarate dehydrogenase E1 component: sucA (PGA1_c03600); dihydrolipoyl dehydrogenase: lpdA (PGA1_78p00260), lpd2 (PGA1_c03550), lpdA2 (PGA1_c17390), lpdA3 (PGA1_c23190); 2-oxoglutarate dehydrogenase E2 component (dihydrolipoamide succinyltransferase): sucB (PGA1_c03590).
* 2-Oxoadipate => Glutaryl-CoA. 2-Oxoadipate + CoA + NAD+ <=> Glutaryl-CoA + CO2 + NADH + H+ (R01933, EC 1.2.1.-). Catalysed by dihydrolipoyl dehydrogenase: lpdA, lpd2, lpdA2, lpdA3; 2-oxoglutarate dehydrogenase E2 component (dihydrolipoamide succinyltransferase): sucB.
* Pyruvate => Acetyl-CoA. Pyruvate + CoA + NAD+ <=> Acetyl-CoA + CO2 + NADH + H+ (R00209, EC 1.2.1.104). Catalysed by pyruvate dehydrogenase E1 component subunit alpha: pdhA (PGA1_c17550); pyruvate dehydrogenase E1 component subunit beta: pdhB (PGA1_c17560); pyruvate dehydrogenase E1 component: PGA1_c16590, PGA1_c19410; dihydrolipoyl dehydrogenase: lpdA, lpd2, lpdA2, lpdA3; pyruvate dehydrogenase E2 component (dihydrolipoyllysine-residue acetyltransferase): pdhC (PGA1_c17570).
* 3-Methyl-2-oxobutanoic acid => 2-Methylpropanoyl-CoA. 3-Methyl-2-oxobutanoic acid + CoA + NAD+ <=> 2-Methylpropanoyl-CoA + CO2 + NADH + H+ (R01210, EC 1.2.1.25). Catalysed by dihydrolipoyl dehydrogenase: lpdA, lpd2, lpdA2, lpdA3; 2-oxoisovalerate dehydrogenase E1 component: PGA1_c33640.
* 2-Oxobutanoate <=> (S)-2-Aminobutanoate. (S)-2-Aminobutanoate + 2-Oxoglutarate <=> 2-Oxobutanoate + L-Glutamate (R10991, EC 2.6.1.42). Catalysed by branched-chain amino acid aminotransferase: PGA1_c04020, ilvE, PGA1_c34960.
* (S)-3-Methyl-2-oxopentanoic acid => (S)-2-Methylbutanoyl-CoA. (S)-3-Methyl-2-oxopentanoic acid + CoA + NAD+ <=> (S)-2-Methylbutanoyl-CoA + CO2 + NADH + H+ (R03171, EC 1.2.1.25). Catalysed by dihydrolipoyl dehydrogenase: lpdA, lpd2, lpdA2, lpdA3; 2-oxoisovalerate dehydrogenase E1 component: PGA1_c33640.
* Oxaloacetate <=> L-Aspartate. L-Aspartate + 2-Oxoglutarate <=> Oxaloacetate + L-Glutamate (R00355, EC 2.6.1.1). Catalysed by aspartate aminotransferase: aatA; aspartate aminotransferase: tyrB.
* alpha-Isopropylmalate => (2R,3S)-3-Isopropylmalate. (2R,3S)-3-Isopropylmalate <=> alpha-Isopropylmalate (R10170, EC 4.2.1.33). Catalysed by 3-isopropylmalate/(R)-2-methylmalate dehydratase large subunit: leuC; 3-isopropylmalate/(R)-2-methylmalate dehydratase small subunit: leuD.
* (2R,3S)-3-Isopropylmalate => 4-Methyl-2-oxopentanoate. (2R,3S)-3-Isopropylmalate + NAD+ <=> 4-Methyl-2-oxopentanoate + CO2 + NADH + H+ (R10052, EC 1.1.1.85). Catalysed by 3-isopropylmalate dehydrogenase: leuB.
* 4-Methyl-2-oxopentanoate <=> L-Leucine. L-Leucine + 2-Oxoglutarate <=> 4-Methyl-2-oxopentanoate + L-Glutamate (R01090, EC 2.6.1.42). Catalysed by branched-chain amino acid aminotransferase: PGA1_c04020, ilvE, PGA1_c34960.
* 4-Methyl-2-oxopentanoate => 3-Methylbutanoyl-CoA. 4-Methyl-2-oxopentanoate + CoA + NAD+ <=> 3-Methylbutanoyl-CoA + CO2 + NADH + H+ (R01651, EC 1.2.1.25). Catalysed by dihydrolipoyl dehydrogenase: lpdA, lpd2, lpdA2, lpdA3; 2-oxoisovalerate dehydrogenase E1 component: PGA1_c33640.
* L-Alanine <=> Pyruvate. L-Alanine + Glyoxylate <=> Pyruvate + Glycine (R00369, EC 2.6.1.44). Catalysed by alanine-glyoxylate transaminase / serine-glyoxylate transaminase / serine-pyruvate transaminase: PGA1_c23940.
* 2-(2'-Methylthio)ethylmalic acid <=> 3-(2'-Methylthio)ethylmalic acid (R08620, EC 4.2.1.170). Catalysed by 3-isopropylmalate/(R)-2-methylmalate dehydratase large subunit: leuC.
* Links 2-Oxo-5-methylthiopentanoic acid and Homomethionine. 2-Oxo-5-methylthiopentanoic acid + L-Amino acid <=> Homomethionine + 2-Oxo acid (R08622, EC 2.6.1.-). Catalysed by branched-chain amino acid aminotransferase: PGA1_c04020, ilvE, PGA1_c34960.
* 2-(3'-Methylthio)propylmalic acid <=> 3-(3'-Methylthio)propylmalic acid (R08624, EC 4.2.1.170). Catalysed by 3-isopropylmalate/(R)-2-methylmalate dehydratase large subunit: leuC.
* Links 2-Oxo-6-methylthiohexanoic acid and Dihomomethionine. 2-Oxo-6-methylthiohexanoic acid + L-Amino acid <=> Dihomomethionine + 2-Oxo acid (R08626, EC 2.6.1.-). Catalysed by branched-chain amino acid aminotransferase: PGA1_c04020, ilvE, PGA1_c34960.
* 2-(4'-Methylthio)butylmalic acid <=> 3-(4'-Methylthio)butylmalic acid (R08628, EC 4.2.1.170). Catalysed by 3-isopropylmalate/(R)-2-methylmalate dehydratase large subunit: leuC.
* 2-(5'-Methylthio)pentylmalic acid <=> 3-(5'-Methylthio)pentylmalic acid (R08634, EC 4.2.1.170). Catalysed by 3-isopropylmalate/(R)-2-methylmalate dehydratase large subunit: leuC.
* 2-(6'-Methylthio)hexylmalic acid <=> 3-(6'-Methylthio)hexylmalic acid (R08641, EC 4.2.1.170). Catalysed by 3-isopropylmalate/(R)-2-methylmalate dehydratase large subunit: leuC.
* 2-(7'-Methylthio)heptylmalic acid <=> 3-(7'-Methylthio)heptylmalic acid (R08645, EC 4.2.1.170). Catalysed by 3-isopropylmalate/(R)-2-methylmalate dehydratase large subunit: leuC.

This pathway is 2-Oxocarboxylic acid metabolism - Phaeobacter inhibens DSM 17395.
KEGG pathway pga01210
Class: Pathway map

2-Oxocarboxylic acids, also called 2-oxo acids and alpha-keto acids, are the most elementary set of metabolites that includes pyruvate (2-oxopropanoate), 2-oxobutanoate, oxaloacetate (2-oxosuccinate) and 2-oxoglutarate. This diagram illustrates the architecture of chain extension and modification reaction modules for 2-oxocarboxylic acids. The chain extension module RM001 is a tricarboxylic pathway where acetyl-CoA derived carbon is used to extend the chain length by one. The chain modification modules RM002 (including RM032) and RM033, together with a reductive amination step (RC00006 or RC00036), generate basic and branched-chain amino acids, respectively. The modification module RM030 is used in the biosynthesis of glucosinolates, a class of plant secondary metabolites, for conversion to oxime followed by addition of thio-glucose moiety. Furthermore, the chain extension from 2-oxoadipate to 2-oxosuberate is followed by coenzyme B biosynthesis in methonogenic archaea.

Modules complete in this genome
* Valine/isoleucine biosynthesis, pyruvate => valine / 2-oxobutanoate => isoleucine (M00019)
* Ornithine biosynthesis, glutamate => ornithine (M00028)
* Citrate cycle, first carbon oxidation, oxaloacetate => 2-oxoglutarate (M00010)
* Citrate cycle, second carbon oxidation, 2-oxoglutarate => oxaloacetate (M00011)
* Leucine biosynthesis, 2-oxoisovalerate => 2-oxoisocaproate (M00432)
* Pyruvate oxidation, pyruvate => acetyl-CoA (M00307)

Related pathways
* Citrate cycle (TCA cycle); Arginine biosynthesis; Alanine, aspartate and glutamate metabolism; Glycine, serine and threonine metabolism; Cysteine and methionine metabolism; Valine, leucine and isoleucine biosynthesis; Lysine biosynthesis; Lysine degradation; Pyruvate metabolism; Propanoate metabolism; Methane metabolism
